bin48.mdl (vicru93/Community-scale-metabolic-modelling-in-AD): Lysine degradation
Organism: an organism or community that the file does not name
4 reactions and 9 genes.
The model file names no subsystems; reactions are grouped by the subsystem or pathway that their identifiers have in BiGG, VMH, KEGG or MetaCyc, so a group may be only a fragment of its pathway.

reaction | equation | compartment | EC | gene rule | PMID
L-lysine carboxy-lyase (cadaverine-forming) | L-Lysine + H+ -> CO2 + Cadaverine | cytosol | 4.1.1.18 | bin48.fa_assembly.RAST.CDS.1276 | -
L-Lysine 2,3-aminomutase | L-Lysine <-> L-beta-Lysine | cytosol | 5.4.3.2 | bin48.fa_assembly.RAST.CDS.331_mRNA and bin48.fa_assembly.RAST.CDS.2295_mRNA and bin48.fa_assembly.RAST.CDS.2597_mRNA and bin48.fa_assembly.RAST.CDS.2597 and bin48.fa_assembly.RAST.CDS.2295 and bin48.fa_assembly.RAST.CDS.331 | -
(3S)-3,6-Diaminohexanoate 5,6-aminomutase | L-beta-Lysine <-> (3S,5S)-3,5-Diaminocaproate | cytosol | 5.4.3.3 | bin48.fa_assembly.RAST.CDS.1231 and bin48.fa_assembly.RAST.CDS.1230 | -
6-Amino-2-oxohexanoate cyclation | 2-Oxo-6-aminocaproate -> H2O + H+ + delta1-Piperideine-2-carboxylate | cytosol | - | - | -